Path2Models BMID000000140524: Fructose and mannose metabolism
Organism: Chitinophaga pinensis (strain ATCC 43595 / DSM 2588 / NCIB 11800 / UQM 2034)
16 reactions and 27 genes.
The model assigns no subsystems; reactions are grouped by the KEGG pathway of their KEGG reaction, so a group may be only a fragment of its pathway. Arrows are two-way because the pipeline did not curate directions.

reaction | equation | compartment | EC | gene rule | PMID
MNXR2184_i: D-fructose-1,6-bisphosphate D-glyceraldehyde-3-phosphate-lyase (glycerone-phosphate-forming) | D-fructofuranose 1,6-bisphosphate(4-) <-> D-glyceraldehyde 3-phosphate + glycerone phosphate | intracellular | 4.1.2.13 | Cpin_2203 or Cpin_3665 or MetaCyc_GHYR_3735_MONOMER or MetaCyc_GHYR_2258_MONOMER | -
MNXR5115_i: D-glyceraldehyde-3-phosphate aldose-ketose-isomerase | glycerone phosphate <-> D-glyceraldehyde 3-phosphate | intracellular | 5.3.1.1 | Cpin_6209 or MetaCyc_GHYR_6294_MONOMER | -
MNXR2185_i: D-Fructose 1-phosphate D-glyceraldehyde-3-phosphate-lyase | D-glyceraldehyde + glycerone phosphate <-> D-fructofuranose 1-phosphate(2-) | intracellular | 4.1.2.13 | Cpin_2203 or Cpin_3665 or MetaCyc_GHYR_3735_MONOMER or MetaCyc_GHYR_2258_MONOMER | -
MNXR39694_i: ATP:D-fructose-6-phosphate 1-phosphotransferase | H(+) + D-fructofuranose 1,6-bisphosphate(4-) + ADP <-> ATP + beta-D-fructofuranose 6-phosphate(2-) | intracellular | 2.7.1.11 | Cpin_2322 or Cpin_3065 or MetaCyc_GHYR_2380_MONOMER | -
MNXR39683_i: D-Fructose-1,6-bisphosphate 1-phosphohydrolase | H2O + D-fructofuranose 1,6-bisphosphate(4-) <-> beta-D-fructofuranose 6-phosphate(2-) + phosphate | intracellular | 3.1.3.11 | Cpin_3065 or Cpin_2322 or MetaCyc_GHYR_3133_MONOMER | -
MNXR35952_i: ATP:D-fructose 6-phosphotransferase | H(+) + ADP + beta-D-fructofuranose 6-phosphate(2-) <-> beta-D-fructofuranose + ATP | intracellular | 2.7.1.1, 2.7.1.4 | Cpin_0562 | -
MNXR55906_i: D-Glucitol:NAD+ 2-oxidoreductase | H(+) + NADH(2-) + beta-D-fructofuranose <-> D-glucitol + NAD(+) | intracellular | 1.1.1.12, 1.1.1.14, 1.1.1.15, 1.1.1.9 | Cpin_5213 | -
MNXR59201_i: alpha-D-Glucose aldose-ketose-isomerase | alpha-D-glucose <-> beta-D-fructofuranose | intracellular | 5.3.1.5 | Cpin_1929 | -
MNXR35641_i: D-mannose-6-phosphate aldose-ketose-isomerase | beta-D-fructofuranose 6-phosphate(2-) <-> D-mannopyranose 6-phosphate(2-) | intracellular | 5.3.1.8 | Cpin_4035 or MetaCyc_GHYR_4111_MONOMER | -
MNXR4351_i: D-mannose 6-phosphate 1,6-phosphomutase | alpha-D-mannose 1-phosphate(2-) <-> D-mannopyranose 6-phosphate(2-) | intracellular | 5.4.2.8 | Cpin_1847 or MetaCyc_GHYR_1901_MONOMER | -
MNXR39690_i: diphosphate:D-fructose-6-phosphate 1-phosphotransferase | H(+) + D-fructofuranose 1,6-bisphosphate(4-) + phosphate <-> diphosphate(3-) + beta-D-fructofuranose 6-phosphate(2-) | intracellular | 2.7.1.90 | Cpin_2322 or Cpin_3065 | -
MNXR3412_i: GTP:alpha-D-mannose-1-phosphate guanylyltransferase | H(+) + GTP + alpha-D-mannose 1-phosphate(2-) <-> diphosphate(3-) + GDP-alpha-D-mannose | intracellular | 2.7.7.13 | Cpin_0777 or Cpin_2361 or MetaCyc_GHYR_793_MONOMER or MetaCyc_GHYR_2419_MONOMER | -
MNXR2783_i: GDP-mannose 4,6-hydro-lyase (GDP-4-dehydro-6-deoxy-D-mannose-forming) | H2O + GDP-4-dehydro-6-deoxy-alpha-D-mannose(2-) <-> GDP-alpha-D-mannose | intracellular | 4.2.1.47 | Cpin_1090 or Cpin_2364 or MetaCyc_GHYR_1107_MONOMER or MetaCyc_GHYR_2422_MONOMER | -
MNXR55693_i: GDP:D-mannose-1-phosphate guanylyltransferase | H(+) + GDP-alpha-D-mannose + phosphate <-> H(+) + GDP(2-) + alpha-D-mannose 1-phosphate(2-) | intracellular | 2.7.7.22 | Cpin_0777 or Cpin_2361 | -
MNXR2597_i: GDP-L-fucose:NADP+ 4-oxidoreductase (3,5-epimerizing) | H(+) + GDP-4-dehydro-6-deoxy-alpha-D-mannose(2-) + NADPH <-> GDP-beta-L-fucose(2-) + NADP(+) | intracellular | 1.1.1.271 | Cpin_1091 or Cpin_2362 | -
MNXR15054_i: R02438 | L-rhamnofuranose <-> L-rhamnopyranose | intracellular | - | - | -

Genes: Cpin_2203, Cpin_3665, MetaCyc_GHYR_3735_MONOMER, MetaCyc_GHYR_2258_MONOMER, Cpin_6209, MetaCyc_GHYR_6294_MONOMER, Cpin_2322, Cpin_3065, MetaCyc_GHYR_2380_MONOMER, MetaCyc_GHYR_3133_MONOMER, Cpin_5213, Cpin_1929, Cpin_0562, Cpin_4035, MetaCyc_GHYR_4111_MONOMER, Cpin_1847, MetaCyc_GHYR_1901_MONOMER, Cpin_1091, Cpin_2362, Cpin_1090, Cpin_2364, MetaCyc_GHYR_1107_MONOMER, MetaCyc_GHYR_2422_MONOMER, Cpin_0777, Cpin_2361, MetaCyc_GHYR_793_MONOMER, MetaCyc_GHYR_2419_MONOMER